Lactobacillus rhamnosus strain 979_LRHA (Tjmoutinho/Lactobacillus): Reactions with no subsystem (part 3 of 3)
Organism: Lacticaseibacillus rhamnosus
301 reactions and 225 genes.

199. CTP:D-fructose-6-phosphate 1-phosphotransferase (rxn00554_c), EC 2.7.1.11
   CTP + D-fructose-6-phosphate <=> H+ + CDP + D-fructose-1,6-bisphosphate  (cytosol)
   Genes: 47715__SBML_DOTsSBML_DOT__peg_._485

200. D-mannose-6-phosphate aldose-ketose-isomerase (rxn00559_c), EC 5.3.1.8
   D-mannose-6-phosphate <=> D-fructose-6-phosphate  (cytosol)
   Genes: 47715__SBML_DOTsSBML_DOT__peg_._1837

201. D-glucose-6-phosphate aldose-ketose-isomerase (rxn00558_c), EC 5.3.1.9
   D-glucose-6-phosphate <=> D-fructose-6-phosphate  (cytosol)
   Genes: 47715__SBML_DOTsSBML_DOT__peg_._2744

202. 12-methyl-tridecanoyl-ACP:malonyl-[acyl-carrier-protein] C-acyltransferase (decarboxylating) (rxn05429_c), EC 2.3.1.0
   Malonyl-acyl-carrierprotein- + 12-methyl-tridecanoyl-ACP => CO2 + ACP + 14-methyl-3-oxo-pentadecanoyl-ACP  (cytosol)
   Genes: 47715__SBML_DOTsSBML_DOT__peg_._2081 and 47715__SBML_DOTsSBML_DOT__peg_._2086

203. isohexadecanoyl-Diacylglycerol kinase (rxn10258_c), EC 2.7.1.107
   ATP + 1,2-Diisohexadecanoyl-sn-glycerol <=> ADP + 1,2-diisohexadecanoyl-sn-glycerol 3-phosphate  (cytosol)
   Genes: 47715__SBML_DOTsSBML_DOT__peg_._1988

204. isohexadecanoyl-phosphatidate cytidylyltransferase (rxn10225_c), EC 2.7.7.41
   CTP + 1,2-diisohexadecanoyl-sn-glycerol 3-phosphate <=> PPi + H+ + CDP-1,2-diisohexadecanoylglycerol  (cytosol)
   Genes: 47715__SBML_DOTsSBML_DOT__peg_._2284

205. palmitoyl-lipoteichoic acid synthesis (n=24), unlinked, D-alanine substituted (rxn10316_c)
   24 ATP + 24 D-Alanine + Palmitoyllipoteichoic acid (n=24), linked, unsubstituted => 24 PPi + 24 AMP + 48 H+ + Palmitoyllipoteichoic acid (n=24), linked, D-alanine substituted  (cytosol)
   Genes: 47715__SBML_DOTsSBML_DOT__peg_._2424

206. isohexadecanoyl-lipoteichoic acid synthesis (n=24), unlinked, D-alanine substituted (rxn10324_c)
   24 ATP + 24 D-Alanine + Isohexadecanoyllipoteichoic acid (n=24), linked, unsubstituted => 24 PPi + 24 AMP + 48 H+ + Isohexadecanoyllipoteichoic acid (n=24), linked, D-alanine substituted  (cytosol)
   Genes: 47715__SBML_DOTsSBML_DOT__peg_._2424

207. Sepiapterin aminohydrolase (rxn02131_c), EC 3.5.4.24
   H2O + H+ + Sepiapterin <=> NH3 + Xanthopterin-B2  (cytosol)
   Genes: 47715__SBML_DOTsSBML_DOT__peg_._552

208. fatty-acid--CoA ligase (hexadecenoate), peroxisomal (rxn09450_c)
   ATP + CoA + hexadecenoate => PPi + AMP + Hexadecenoyl-CoA  (cytosol)
   Genes: 47715__SBML_DOTsSBML_DOT__peg_._2199

209. Maltodextrin glucosidase (dextrin) (rxn09989_c)
   5 H2O + Dextrin => 6 D-Glucose  (cytosol)
   Genes: 47715__SBML_DOTsSBML_DOT__peg_._2

210. anteisopentadecanoyl-lipoteichoic acid synthesis (n=24), linked, glucose substituted (rxn10305_c), EC 2.4.1.52
   24 UDP-glucose + Anteisopentadecanoyllipoteichoic acid (n=24), linked, unsubstituted <=> 24 UDP + Anteisopentadecanoyllipoteichoic acid (n=24), linked, glucose substituted  (cytosol)
   Genes: 47715__SBML_DOTsSBML_DOT__peg_._1165 or 47715__SBML_DOTsSBML_DOT__peg_._1166 or 47715__SBML_DOTsSBML_DOT__peg_._1818 or 47715__SBML_DOTsSBML_DOT__peg_._1819

211. UDPglucosamine 4-epimerase (rxn02737_c), EC 5.1.3.16
   UDP-glucosamine <=> UDP-galactosamine  (cytosol)
   Genes: 47715__SBML_DOTsSBML_DOT__peg_._244 or 47715__SBML_DOTsSBML_DOT__peg_._3023

212. Arbutin 6-phosphate glucohydrolase (rxn08025_c), EC 3.2.1.86
   H2O + Arbutin-6P <=> D-glucose-6-phosphate + Quinol  (cytosol)
   Genes: 47715__SBML_DOTsSBML_DOT__peg_._1981 or 47715__SBML_DOTsSBML_DOT__peg_._2332 or 47715__SBML_DOTsSBML_DOT__peg_._2352 or 47715__SBML_DOTsSBML_DOT__peg_._2860 or 47715__SBML_DOTsSBML_DOT__peg_._2925

213. 6-phospho-beta-glucosidase (rxn09992_c)
   H2O + Salicin-6P => D-glucose-6-phosphate + Saligenin  (cytosol)
   Genes: 47715__SBML_DOTsSBML_DOT__peg_._1981 or 47715__SBML_DOTsSBML_DOT__peg_._2332 or 47715__SBML_DOTsSBML_DOT__peg_._2352 or 47715__SBML_DOTsSBML_DOT__peg_._2860 or 47715__SBML_DOTsSBML_DOT__peg_._2925

214. ATP:erythritol 4-phosphotransferase (rxn01754_c), EC 2.7.1.27
   ATP + Phycite <=> ADP + D-Erythritol 4-phosphate  (cytosol)
   Genes: 47715__SBML_DOTsSBML_DOT__peg_._204 or 47715__SBML_DOTsSBML_DOT__peg_._3030

215. 3-Oxooctodecanoyl-ACP:malonyl-[acyl-carrier-protein] C-acyltransferase (decarboxylating) (rxn05460_c), EC 2.3.1.0
   hexadecanoyl-acp + Malonyl-acyl-carrierprotein- => CO2 + ACP + 3-Oxooctodecanoyl-ACP  (cytosol)
   Genes: 47715__SBML_DOTsSBML_DOT__peg_._2081 and 47715__SBML_DOTsSBML_DOT__peg_._2086

216. rxn04132 (rxn04132_c)
   H2O + 5-Hydroxyisourate => CO2 + H+ + (R)-Allantoin  (cytosol)

217. L-Lactate dehydrogenase (menaquinone) (rxn08793_c), EC 1.1.2.3
   L-Lactate + Menaquinone 8 => Pyruvate + Menaquinol 8  (cytosol)
   Genes: 47715__SBML_DOTsSBML_DOT__peg_._1211 or 47715__SBML_DOTsSBML_DOT__peg_._382 or 47715__SBML_DOTsSBML_DOT__peg_._682 or 47715__SBML_DOTsSBML_DOT__peg_._879

218. ATP:viomycin O-phosphotransferase (rxn02576_c), EC 2.7.1.103
   ATP + Viomycin <=> ADP + H+ + O-Phosphoviomycin  (cytosol)
   Genes: 47715__SBML_DOTsSBML_DOT__peg_._1988

219. anteisopentadecanoyl-Diacylglycerol kinase (rxn10257_c), EC 2.7.1.107
   ATP + 1,2-Dianteisopentadecanoyl-sn-glycerol <=> ADP + 1,2-dianteisopentadecanoyl-sn-glycerol 3-phosphate  (cytosol)
   Genes: 47715__SBML_DOTsSBML_DOT__peg_._1988

220. anteisopentadecanoyl-phosphatidate cytidylyltransferase (rxn10224_c), EC 2.7.7.41
   CTP + 1,2-dianteisopentadecanoyl-sn-glycerol 3-phosphate <=> PPi + H+ + CDP-1,2-dianteisopentadecanoylglycerol  (cytosol)
   Genes: 47715__SBML_DOTsSBML_DOT__peg_._2284

221. anteisopentadecanoyl-lipoteichoic acid synthesis (n=24), unlinked, D-alanine substituted (rxn10323_c)
   24 ATP + 24 D-Alanine + Anteisopentadecanoyllipoteichoic acid (n=24), linked, unsubstituted => 24 PPi + 24 AMP + 47 H+ + Anteisopentadecanoyllipoteichoic acid (n=24), linked, D-alanine substituted  (cytosol)
   Genes: 47715__SBML_DOTsSBML_DOT__peg_._2424

222. ATP:protein-L-histidine N(pi)-phosphotransferase (rxn06197_c), EC 2.7.13.1
   ATP + Protein histidine <=> ADP + H+ + Protein N-pros-phosphohistidine  (cytosol)
   Genes: 47715__SBML_DOTsSBML_DOT__peg_._1474 or 47715__SBML_DOTsSBML_DOT__peg_._2362

223. L-Serine hydro-lyase (adding homocysteine) (rxn03380_c), EC 4.2.1.22
   L-Serine + Selenohomocysteine <=> H2O + Selenocystathionine  (cytosol)
   Genes: 47715__SBML_DOTsSBML_DOT__peg_._1137

224. FACOAL140(ISO) (rxn05247_c), EC 6.2.1.3
   ATP + CoA + fa1 => PPi + AMP + fa1coa  (cytosol)
   Genes: 47715__SBML_DOTsSBML_DOT__peg_._2199

225. isotetradecanoyl-lipoteichoic acid synthesis (n=24), linked, glucose substituted (rxn10303_c), EC 2.4.1.52
   24 UDP-glucose + Isotetradecanoyllipoteichoic acid (n=24), linked, unsubstituted <=> 24 UDP + Isotetradecanoyllipoteichoic acid (n=24), linked, glucose substituted  (cytosol)
   Genes: 47715__SBML_DOTsSBML_DOT__peg_._1165 or 47715__SBML_DOTsSBML_DOT__peg_._1166 or 47715__SBML_DOTsSBML_DOT__peg_._1818 or 47715__SBML_DOTsSBML_DOT__peg_._1819

226. rxn06750 (rxn06750_c), EC 2.4.99.8
   CMP-N-acetylneuraminate + GM2 <=> CMP + H+ + GD2  (cytosol)
   Genes: 47715__SBML_DOTsSBML_DOT__peg_._1770

227. PPTT (rxn03892_c), EC 2.5.1.-, 2.5.1.33
   Isopentenyldiphosphate + pendp => PPi + H+ + all-trans-Hexaprenyl diphosphate  (cytosol)
   Genes: (47715__SBML_DOTsSBML_DOT__peg_._145 or 47715__SBML_DOTsSBML_DOT__peg_._2363) or 47715__SBML_DOTsSBML_DOT__peg_._144

228. trans-hexaprenyltranstransferase (rxn03891_c), EC 2.5.1.-, 2.5.1.30
   Isopentenyldiphosphate + all-trans-Hexaprenyl diphosphate => PPi + H+ + all-trans-Heptaprenyl diphosphate  (cytosol)
   Genes: (47715__SBML_DOTsSBML_DOT__peg_._145 or 47715__SBML_DOTsSBML_DOT__peg_._2363) and 47715__SBML_DOTsSBML_DOT__peg_._144

229. rxn12008 (rxn12008_c), EC 2.5.1.-
   Isopentenyldiphosphate + all-trans-Heptaprenyl diphosphate => PPi + H+ + Farnesylfarnesylgeraniol  (cytosol)

230. [Protein]-L-serine epimerase (rxn06870_c), EC 5.1.1.16
   Protein serine <=> [Protein]-D-serine  (cytosol)
   Genes: 47715__SBML_DOTsSBML_DOT__peg_._2426

231. FACOAL170(ISO) (rxn05252_c), EC 6.2.1.3
   ATP + CoA + fa11 => PPi + AMP + fa11coa  (cytosol)
   Genes: 47715__SBML_DOTsSBML_DOT__peg_._2199

232. CMP-N-acetylneuraminate:alpha-N-acetylneuraminyl-2,3-beta-D-galactoside alpha-2,8-N-acetylneuraminyltransferase (rxn06728_c), EC 2.4.99.8
   CMP-N-acetylneuraminate + alpha-N-Acetylneuraminyl-2,3-beta-D-galactosyl-R <=> CMP + H+ + alpha-N-Acetylneuraminyl-2,8-alpha-N-acetylneuraminyl-2,3-beta-D- galactosyl-R  (cytosol)
   Genes: 47715__SBML_DOTsSBML_DOT__peg_._1770

233. S-Methyl-3-phospho-1-thio-D-glycerate phosphohydrolase (rxn03002_c), EC 3.1.3.14
   H2O + S-Methyl-3-phospho-1-thio-D-glycerate <=> Phosphate + H+ + S-Methyl-1-thio-D-glycerate  (cytosol)
   Genes: 47715__SBML_DOTsSBML_DOT__peg_._124

234. isohexadecanoyl-lipoteichoic acid synthesis (n=24), linked, glucose substituted (rxn10306_c), EC 2.4.1.52
   24 UDP-glucose + Isohexadecanoyllipoteichoic acid (n=24), linked, unsubstituted <=> 24 UDP + Isohexadecanoyllipoteichoic acid (n=24), linked, glucose substituted  (cytosol)
   Genes: 47715__SBML_DOTsSBML_DOT__peg_._1165 or 47715__SBML_DOTsSBML_DOT__peg_._1166 or 47715__SBML_DOTsSBML_DOT__peg_._1818 or 47715__SBML_DOTsSBML_DOT__peg_._1819

235. Lysolecithin 2,3-acylmutase (rxn02391_c), EC 5.4.1.1
   3-Lysolecithin <=> 2-Lysolecithin  (cytosol)
   Genes: 47715__SBML_DOTsSBML_DOT__peg_._390 or 47715__SBML_DOTsSBML_DOT__peg_._451

236. FACOAL150(ISO) (rxn05249_c), EC 6.2.1.3
   ATP + CoA + fa3 => PPi + AMP + fa3coa  (cytosol)
   Genes: 47715__SBML_DOTsSBML_DOT__peg_._2199

237. CoA,glutathione:NADP+ oxidoreductase (disulfide-forming) (rxn03980_c), EC 1.8.1.10
   NADP + CoA + GSH <=> NADPH + CoA-glutathione  (cytosol)
   Genes: 47715__SBML_DOTsSBML_DOT__peg_._2938

238. Dihydrolipoamide:NAD+ oxidoreductase (rxn01241_c), EC 1.8.1.4
   NAD + Dihydrolipoamide <=> NADH + H+ + Lipoamide  (cytosol)
   Genes: 47715__SBML_DOTsSBML_DOT__peg_._878 or 47715__SBML_DOTsSBML_DOT__peg_._1307

239. 2-oxoglutarate:[dihydrolipoyllysine-residue succinyltransferase]-lipoyllysine 2-oxidoreductase (decarboxylating, acceptor-succinylating) (rxn01243_c), EC 1.2.4.2
   2-Oxoglutarate + H+ + Lipoamide <=> CO2 + S-Succinyldihydrolipoamide  (cytosol)
   Genes: 47715__SBML_DOTsSBML_DOT__peg_._1675

240. diacylglycerol kinase (n-C12:0) (rxn08294_c), EC 2.7.1.107
   ATP + 1,2-Diacyl-sn-glycerol didodecanoyl <=> ADP + 1,2-didodecanoyl-sn-glycerol 3-phosphate  (cytosol)
   Genes: 47715__SBML_DOTsSBML_DOT__peg_._1988

241. CDP-diacylglycerol synthetase (n-C12:0) (rxn08306_c), EC 2.7.7.41
   CTP + 1,2-didodecanoyl-sn-glycerol 3-phosphate <=> PPi + H+ + CDP-1,2-didodecanoylglycerol  (cytosol)
   Genes: 47715__SBML_DOTsSBML_DOT__peg_._2284

242. 6-phospho-beta-D-glucosyl-(1->4)-D-glucose 6-phosphoglucohydrolase (rxn00608_c), EC 3.2.1.86
   H2O + cellobiose 6-phoshate => D-Glucose + D-glucose-6-phosphate  (cytosol)
   Genes: (47715__SBML_DOTsSBML_DOT__peg_._1981 or 47715__SBML_DOTsSBML_DOT__peg_._2332 or 47715__SBML_DOTsSBML_DOT__peg_._2352 or 47715__SBML_DOTsSBML_DOT__peg_._2860 or 47715__SBML_DOTsSBML_DOT__peg_._2925) or (47715__SBML_DOTsSBML_DOT__peg_._1981 or 47715__SBML_DOTsSBML_DOT__peg_._2332 or 47715__SBML_DOTsSBML_DOT__peg_._2352 or 47715__SBML_DOTsSBML_DOT__peg_._2860 or 47715__SBML_DOTsSBML_DOT__peg_._2925)

243. Undecaprenyl-diphospho-N-acetylmuramoyl-(N-acetylglucosamine)- (rxn03409_c), EC 6.3.1.2
   ATP + NH3 + Undecaprenyl-diphospho-N-acetylmuramoyl--N-acetylglucosamine-L-ala-D-glu-meso-2-6-diaminopimeloyl-D-ala-D-ala => ADP + Phosphate + H+ + Undecaprenyl-diphospho-N-acetylmuramoyl-(N-acetylglucosamine)-L-alanyl-D-glutaminyl-meso-2,6-diaminopimeloyl-D-alanyl-D-alanine  (cytosol)
   Genes: 47715__SBML_DOTsSBML_DOT__peg_._2534

244. rxn03931 (rxn03931_c), EC 3.7.1.-
   H2O + DKDI => H+ + DKH  (cytosol)
   Genes: 47715__SBML_DOTsSBML_DOT__peg_._1609

245. ATP:5-dehydro-2-deoxy-D-gluconate 6-phosphotransferase (rxn03932_c)
   ATP + DKH <=> ADP + H+ + DKHP  (cytosol)
   Genes: 47715__SBML_DOTsSBML_DOT__peg_._1607 and 47715__SBML_DOTsSBML_DOT__peg_._1608

246. adenylate kinase (Inorganic triphosphate) (rxn10052_c)
   AMP + Triphosphate <=> ADP + PPi  (cytosol)
   Genes: 47715__SBML_DOTsSBML_DOT__peg_._2635

247. rxn04133 (rxn04133_c)
   H2O + 5-Hydroxyisourate => CO2 + H+ + Allantoin  (cytosol)

248. 11-Deoxycorticosterone ketol-isomerase (rxn02907_c), EC 5.3.1.21
   DOC <=> 20-Hydroxy-3-oxopregn-4-en-21-al  (cytosol)
   Genes: 47715__SBML_DOTsSBML_DOT__peg_._12

249. Acetamide amidohydrolase (rxn00231_c), EC 3.5.1.4
   H2O + Acetamide => NH3 + Acetate  (cytosol)
   Genes: 47715__SBML_DOTsSBML_DOT__peg_._1059

250. 8-methyl-nonanoyl-ACP:malonyl-[acyl-carrier-protein] C-acyltransferase (decarboxylating) (rxn05421_c), EC 2.3.1.0
   Malonyl-acyl-carrierprotein- + 8-methyl-nonanoyl-ACP => CO2 + ACP + 10-methyl-3-oxo-undecanoyl-ACP  (cytosol)
   Genes: 47715__SBML_DOTsSBML_DOT__peg_._2081 and 47715__SBML_DOTsSBML_DOT__peg_._2086

251. hydrogen peroxide reductase (thioredoxin) (rxn09296_c), EC 1.11.1.-
   H2O2 + trdrd => 2 H2O + trdox  (cytosol)
   Genes: Thioredoxin or Thioredoxin

252. isotetradecanoyl-Diacylglycerol kinase (rxn10255_c), EC 2.7.1.107
   ATP + 1,2-Diisotetradecanoyl-sn-glycerol <=> ADP + 1,2-diisotetradecanoyl-sn-glycerol 3-phosphate  (cytosol)
   Genes: 47715__SBML_DOTsSBML_DOT__peg_._1988

253. isotetradecanoyl-phosphatidate cytidylyltransferase (rxn10222_c), EC 2.7.7.41
   CTP + 1,2-diisotetradecanoyl-sn-glycerol 3-phosphate <=> PPi + H+ + CDP-1,2-diisotetradecanoylglycerol  (cytosol)
   Genes: 47715__SBML_DOTsSBML_DOT__peg_._2284

254. S-Alkyl-L-cysteine S-oxide alkyl-sulfenate-lyase (rxn06517_c), EC 4.4.1.4
   S-Alkyl-L-cysteine S-oxide <=> Dehydroalanine + Alkyl sulfenate  (cytosol)
   Genes: 47715__SBML_DOTsSBML_DOT__peg_._966

255. fatty-acid--CoA ligase (octadecenoate) (rxn09448_c)
   ATP + CoA + octadecenoate => PPi + AMP + Octadecenoyl-CoA  (cytosol)
   Genes: 47715__SBML_DOTsSBML_DOT__peg_._2199

256. diacylglycerol kinase (n-C14:0) (rxn08295_c), EC 2.7.1.107
   ATP + 1,2-Diacyl-sn-glycerol ditetradecanoyl <=> ADP + 1,2-ditetradecanoyl-sn-glycerol 3-phosphate  (cytosol)
   Genes: 47715__SBML_DOTsSBML_DOT__peg_._1988

257. CDP-diacylglycerol synthetase (n-C14:0) (rxn08307_c), EC 2.7.7.41
   CTP + 1,2-ditetradecanoyl-sn-glycerol 3-phosphate <=> PPi + H+ + CDP-1,2-ditetradecanoylglycerol  (cytosol)
   Genes: 47715__SBML_DOTsSBML_DOT__peg_._2284

258. 2-dehydropantoate formaldehyde-lyase (3-methyl-2-oxobutanoate-forming) (rxn00905_c), EC 2.1.2.11, 4.1.2.12
   2-Dehydropantoate <=> Formaldehyde + 3-Methyl-2-oxobutanoate  (cytosol)
   Genes: 47715__SBML_DOTsSBML_DOT__peg_._2296

259. formaldehyde:NAD+ oxidoreductase (mycothiol-formylating) (rxn03618_c), EC 1.2.1.-, 1.2.1.66
   NAD + Formaldehyde + Mycothiol <=> NADH + H+ + S-Formylmycothiol  (cytosol)
   Genes: 47715__SBML_DOTsSBML_DOT__peg_._1910

260. 10-methyl-undecanoyl-ACP:malonyl-[acyl-carrier-protein] C-acyltransferase (decarboxylating) (rxn05425_c), EC 2.3.1.0
   Malonyl-acyl-carrierprotein- + 10-methyl-undecanoyl-ACP => CO2 + ACP + 12-methyl-3-oxo-tridecanoyl-ACP  (cytosol)
   Genes: 47715__SBML_DOTsSBML_DOT__peg_._2081 and 47715__SBML_DOTsSBML_DOT__peg_._2086

261. diacylglycerol kinase (n-C16:1) (rxn08298_c), EC 2.7.1.107
   ATP + 1,2-Diacyl-sn-glycerol dihexadec-9-enoyl <=> ADP + 1,2-dihexadec-9-enoyl-sn-glycerol 3-phosphate  (cytosol)
   Genes: 47715__SBML_DOTsSBML_DOT__peg_._1988

262. CDP-diacylglycerol synthetase (n-C16:1) (rxn08310_c), EC 2.7.7.41
   CTP + 1,2-dihexadec-9-enoyl-sn-glycerol 3-phosphate <=> PPi + H+ + CDP-1,2-dihexadec-9-enoylglycerol  (cytosol)
   Genes: 47715__SBML_DOTsSBML_DOT__peg_._2284

263. Lysophospholipase L2 (2-acylglycerophosphoethanolamine, n-C18:0) (rxn08843_c), EC 3.1.1.5
   H+ + Glycerophosphoethanolamine + ocdca => H2O + 2-Acyl-sn-glycero-3-phosphoethanolamine (n-C18:0)  (cytosol)

264. Phospholipase A1 (phosphatidylethanolamine, n-C18:0) (periplasm) (rxn09135_c), EC 3.1.1.32
   H+ + ocdca + 2-Acyl-sn-glycero-3-phosphoethanolamine (n-C18:0) => H2O + phosphatidylethanolamine dioctadecanoyl  (cytosol)

265. isoheptadecanoyl-UDP-glucosyltransferase (monoglucosyl) (rxn10283_c)
   UDP-glucose + 1,2-Diisoheptadecanoyl-sn-glycerol => UDP + Monoglucosyl-1,2 diisoheptadecanoylglycerol  (cytosol)

266. isoheptadecanoyl-UDP-glucosyltransferase (diglucosyl) (rxn10274_c)
   UDP-glucose + Monoglucosyl-1,2 diisoheptadecanoylglycerol => UDP + Diglucosyl-1,2 diisoheptadecanoylglycerol  (cytosol)

267. isoheptadecanoyl-lipoteichoic acid synthesis (n=24), linked, unsubstituted (rxn10292_c), EC 2.7.8.12
   24 CDPglycerol + Diglucosyl-1,2 diisoheptadecanoylglycerol => 24 CMP + 24 H+ + Isoheptadecanoyllipoteichoic acid (n=24), linked, unsubstituted  (cytosol)

268. isoheptadecanoyl-lipoteichoic acid synthesis (n=24), linked, glucose substituted (rxn10301_c), EC 2.4.1.52
   24 UDP-glucose + Isoheptadecanoyllipoteichoic acid (n=24), linked, unsubstituted <=> 24 UDP + Isoheptadecanoyllipoteichoic acid (n=24), linked, glucose substituted  (cytosol)
   Genes: 47715__SBML_DOTsSBML_DOT__peg_._1165 or 47715__SBML_DOTsSBML_DOT__peg_._1166 or 47715__SBML_DOTsSBML_DOT__peg_._1818 or 47715__SBML_DOTsSBML_DOT__peg_._1819

269. isoheptadecanoyl-lipoteichoic acid synthesis (n=24), unlinked, D-alanine substituted (rxn10319_c)
   24 ATP + 24 D-Alanine + Isoheptadecanoyllipoteichoic acid (n=24), linked, unsubstituted => 24 PPi + 24 AMP + 48 H+ + Isoheptadecanoyllipoteichoic acid (n=24), linked, D-alanine substituted  (cytosol)
   Genes: 47715__SBML_DOTsSBML_DOT__peg_._2424

270. isoheptadecanoyl-lipoteichoic acid synthesis (n=24), linked, N-acetylglucosamine substituted (rxn10310_c), EC 2.7.8.-
   24 UDP-N-acetylglucosamine + Isoheptadecanoyllipoteichoic acid (n=24), linked, unsubstituted => 24 UDP + Isoheptadecanoyllipoteichoic acid (n=24), linked, N-acetyl-D-glucosamine  (cytosol)

271. anteisoheptadecanoyl-UDP-glucosyltransferase (monoglucosyl) (rxn10284_c)
   UDP-glucose + 1,2-Dianteisoheptadecanoyl-sn-glycerol => UDP + Monoglucosyl-1,2 dianteisoheptadecanoylglycerol  (cytosol)

272. anteisoheptadecanoyl-UDP-glucosyltransferase (diglucosyl) (rxn10275_c)
   UDP-glucose + Monoglucosyl-1,2 dianteisoheptadecanoylglycerol => UDP + Diglucosyl-1,2 dianteisoheptadecanoylglycerol  (cytosol)

273. anteisoheptadecanoyl-lipoteichoic acid synthesis (n=24), linked, unsubstituted (rxn10293_c), EC 2.7.8.12
   24 CDPglycerol + Diglucosyl-1,2 dianteisoheptadecanoylglycerol => 24 CMP + 24 H+ + Anteisoheptadecanoyllipoteichoic acid (n=24), linked, unsubstituted  (cytosol)

274. anteisoheptadecanoyl-lipoteichoic acid synthesis (n=24), linked, glucose substituted (rxn10302_c), EC 2.4.1.52
   24 UDP-glucose + Anteisoheptadecanoyllipoteichoic acid (n=24), linked, unsubstituted <=> 24 UDP + Anteisoheptadecanoyllipoteichoic acid (n=24), linked, glucose substituted  (cytosol)
   Genes: 47715__SBML_DOTsSBML_DOT__peg_._1165 or 47715__SBML_DOTsSBML_DOT__peg_._1166 or 47715__SBML_DOTsSBML_DOT__peg_._1818 or 47715__SBML_DOTsSBML_DOT__peg_._1819

275. anteisoheptadecanoyl-lipoteichoic acid synthesis (n=24), unlinked, D-alanine substituted (rxn10320_c)
   24 ATP + 24 D-Alanine + Anteisoheptadecanoyllipoteichoic acid (n=24), linked, unsubstituted => 24 PPi + 24 AMP + 48 H+ + Anteisoheptadecanoyllipoteichoic acid (n=24), linked, D-alanine substituted  (cytosol)
   Genes: 47715__SBML_DOTsSBML_DOT__peg_._2424

276. anteisoheptadecanoyl-lipoteichoic acid synthesis (n=24), linked, N-acetylglucosamine substituted (rxn10311_c), EC 2.7.8.-
   24 UDP-N-acetylglucosamine + Anteisoheptadecanoyllipoteichoic acid (n=24), linked, unsubstituted => 24 UDP + Anteisoheptadecanoyllipoteichoic acid (n=24), linked, N-acetyl-D-glucosamine  (cytosol)

277. CDP-glycerol:poly(glycerophosphate) glycerophosphotransferase (rxn10192_c), EC 2.7.8.12
   45 CDPglycerol + N-Acetyl-beta-D-mannosaminyl-1,4-N-acetyl-D- glucosaminyldiphosphoundecaprenol => 45 CMP + 45 H+ + Prenol-45n teichoic acid  (cytosol)

278. Poly(glycerol-phosphate) alpha-glucosyltransferase (rxn10193_c), EC 2.4.1.52
   45 UDP-glucose + Prenol-45n teichoic acid <=> 45 UDP + Prenol-45n teichoic acid-glucose substituted  (cytosol)
   Genes: 47715__SBML_DOTsSBML_DOT__peg_._1165 or 47715__SBML_DOTsSBML_DOT__peg_._1166 or 47715__SBML_DOTsSBML_DOT__peg_._1818 or 47715__SBML_DOTsSBML_DOT__peg_._1819

279. D-alanine-poly(phosphoribitol) ligase (rxn10191_c), EC 6.1.1.13
   45 ATP + 45 D-Alanine + Prenol-45n teichoic acid => 45 PPi + 45 AMP + 90 H+ + Prenol-45n teichoic acid-alanine substituted  (cytosol)
   Genes: 47715__SBML_DOTsSBML_DOT__peg_._2421 and 47715__SBML_DOTsSBML_DOT__peg_._2422 and 47715__SBML_DOTsSBML_DOT__peg_._2424

280. stearoyl-UDP-glucosyltransferase (monoglucosyl) (rxn10282_c)
   UDP-glucose + 1,2-Diacyl-sn-glycerol dioctadecanoyl => UDP + Monoglucosyl-1,2 distearoylglycerol  (cytosol)

281. stearoyl-UDP-glucosyltransferase (diglucosyl) (rxn10273_c)
   UDP-glucose + Monoglucosyl-1,2 distearoylglycerol => UDP + Diglucosyl-1,2 distearoylglycerol  (cytosol)

282. stearoyl-lipoteichoic acid synthesis (n=24), linked, unsubstituted (rxn10291_c), EC 2.7.8.12
   24 CDPglycerol + Diglucosyl-1,2 distearoylglycerol => 24 CMP + 24 H+ + Stearoyllipoteichoic acid (n=24), linked, unsubstituted  (cytosol)

283. stearoyl-lipoteichoic acid synthesis (n=24), linked, glucose substituted (rxn10300_c), EC 2.4.1.52
   24 UDP-glucose + Stearoyllipoteichoic acid (n=24), linked, unsubstituted <=> 24 UDP + Stearoyllipoteichoic acid (n=24), linked, glucose substituted  (cytosol)
   Genes: 47715__SBML_DOTsSBML_DOT__peg_._1165 or 47715__SBML_DOTsSBML_DOT__peg_._1166 or 47715__SBML_DOTsSBML_DOT__peg_._1818 or 47715__SBML_DOTsSBML_DOT__peg_._1819

284. stearoyl-lipoteichoic acid synthesis (n=24), unlinked, D-alanine substituted (rxn10318_c)
   24 ATP + 24 D-Alanine + Stearoyllipoteichoic acid (n=24), linked, unsubstituted => 24 PPi + 24 AMP + 48 H+ + Stearoyllipoteichoic acid (n=24), linked, D-alanine substituted  (cytosol)
   Genes: 47715__SBML_DOTsSBML_DOT__peg_._2424

285. stearoyl-lipoteichoic acid synthesis (n=24), linked, N-acetylglucosamine substituted (rxn10309_c), EC 2.7.8.-
   24 UDP-N-acetylglucosamine + Stearoyllipoteichoic acid (n=24), linked, unsubstituted => 24 UDP + Stearoyllipoteichoic acid (n=24), linked, N-acetyl-D-glucosamine  (cytosol)

286. 2-octaprenylphenol hydroxylase (rxn12225_c)
   O2 + 2 2-Octaprenylphenol => 2 2-Octaprenyl-6-hydroxyphenol  (cytosol)

287. Lysophospholipase L1 (2-acylglycerophosphoglycerol, n-C18:0) (periplasm) (rxn08815_c), EC 3.1.1.5
   H+ + ocdca + Glycerophosphoglycerol => H2O + 1-Acyl-sn-glycero-3-phosphoglycerol octadecanoyl  (cytosol)

288. Phospholipase A2 (phosphatidylglycerol, n-C18:0) (periplasm) (rxn09163_c), EC 3.1.1.4
   H+ + ocdca + 1-Acyl-sn-glycero-3-phosphoglycerol octadecanoyl => H2O + Phosphatidylglycerol dioctadecanoyl  (cytosol)

289. stearoyl-cardiolipin synthase (rxn10336_c)
   2 Phosphatidylglycerol dioctadecanoyl => Glycerol + Stearoylcardiolipin (B. subtilis)  (cytosol)

290. 2-octaprenyl-6-methoxyphenol hydroxylase (rxn12224_c)
   O2 + 2-Octaprenyl-6-methoxyphenol => H2O + 2-Octaprenyl-6-methoxy-1,4-benzoquinone  (cytosol)

291. TECA4S (rxn10197_c)
   H2O + 30 UDP-glucose + 30 UDP-N-acetyl-D-galactosamine => 30 UDP + 30 H+ + 30 UMP + tcam  (cytosol)

292. Adenosine 3',5'-bisphosphate 3'-phosphohydrolase (rxn00137_c), EC 3.1.3.7
   H2O + Adenosine 3-5-bisphosphate => Phosphate + AMP  (cytosol)

293. L-Serine hydro-lyase (adding homocysteine) (rxn00953_c), EC 4.2.1.22
   L-Serine + Homocysteine <=> H2O + Cystathionine  (cytosol)
   Genes: 47715__SBML_DOTsSBML_DOT__peg_._1137 or 47715__SBML_DOTsSBML_DOT__peg_._1137

294. Cystathionine L-homocysteine-lyase (deaminating) (rxn00950_c), EC 4.4.1.8
   H2O + Cystathionine => NH3 + Pyruvate + Homocysteine  (cytosol)
   Genes: 47715__SBML_DOTsSBML_DOT__peg_._966

295. Methyltransferase (rxn11944_c), EC 2.1.1.-
   S-Adenosyl-L-methionine + Tetrahydropteroyltri-L-glutamate => S-Adenosyl-homocysteine + H+ + 5-Methyltetrahydropteroyltri-L-glutamate  (cytosol)
   Genes: 47715__SBML_DOTsSBML_DOT__peg_._2395

296. S-adenosylmethione:2-demthylmenaquinone methyltransferase (menaquinone 7) (rxn13661_c)
   S-Adenosyl-homocysteine + H+ + Menaquinone 7 => S-Adenosyl-L-methionine + 2dmmq7  (cytosol)

297. 1,4-dihydroxy-2-naphthoate octaprenyltransferase (rxn05267_c)
   NADH + CO2 + PPi + H+ + 2dmmq7 => NAD + 1-4-Dihydroxy-2-naphthoate + all-trans-Heptaprenyl diphosphate  (cytosol)

298. biotin-carboxyl-carrier-protein:carbon-dioxide ligase (ADP-forming) (rxn06672_c), EC 6.3.4.14
   ATP + H2CO3 + Holo-[carboxylase] <=> ADP + Phosphate + H+ + Carboxybiotin-carboxyl-carrier protein  (cytosol)
   Genes: 47715__SBML_DOTsSBML_DOT__peg_._2078 and 47715__SBML_DOTsSBML_DOT__peg_._2080

299. Acetyl-CoA:carbon-dioxide ligase (ADP-forming) (rxn06673_c), EC 6.4.1.2
   Acetyl-CoA + Carboxybiotin-carboxyl-carrier protein => Malonyl-CoA + Holo-[carboxylase]  (cytosol)
   Genes: 47715__SBML_DOTsSBML_DOT__peg_._2076 and 47715__SBML_DOTsSBML_DOT__peg_._2077

300. glycogen synthase (ADPGlc) (rxn08615_c), EC 2.4.1.21
   ADPglucose + glycogen(n-1) <=> ADP + Glycogen  (cytosol)
   Genes: 47715__SBML_DOTsSBML_DOT__peg_._265

301. 1,4-alpha-glucan-branching enzyme (rxn05740_c)
   Phosphate + Glycogen <=> Glucose-1-phosphate + glycogen(n-1)  (cytosol)
   Genes: 47715__SBML_DOTsSBML_DOT__peg_._264